De Novo Triacylglycerol Biosynthesis TG(21:0/i-24:0/13:0) (PW143672)

Organism: Mus musculus
Category: Metabolic
Propagated by homology from PW036886

Reactions among these elements
1. Dihydroxyacetone phosphate + NADH => Glycerol 3-phosphate + NAD; enzyme: Glycerol-3-phosphate dehydrogenase [NAD(+)], cytoplasmic (Gpd1)
2. Heneicosanoyl-CoA + Glycerol 3-phosphate => Coenzyme A + LysoPA(21:0/0:0); enzyme: Glycerol-3-phosphate acyltransferase (Gpam)
3. LysoPA(21:0/0:0) + Isotetracosanoyl-CoA => Coenzyme A + PA(21:0/i-24:0); enzyme: 1-Acyl-sn-glycerol-3-phosphate acyltransferase (Agpat2)
4. PA(21:0/i-24:0) + Water => DG(21:0/i-24:0/0:0) + Phosphate; enzyme: Phosphatidate phosphatase (Lpin1)
5. DG(21:0/i-24:0/0:0) + Tridecanoyl-CoA => TG(21:0/i-24:0/13:0) + Coenzyme A; enzyme: Diacylglycerol O-acyltransferase

Proteins
Glycerol-3-phosphate dehydrogenase [NAD(+)], cytoplasmic (Gpd1, P13707); Glycerol-3-phosphate dehydrogenase [NAD(+)], cytoplasmic (Gpd1, Q5DTS5); Glycerol-3-phosphate acyltransferase; 1-acyl-sn-glycerol-3-phosphate acyltransferase

Genes in the diagram
Gpam, Agpat1, Lpin1, Dgat1

Metabolites
Coenzyme A; DG(21:0/i-24:0/0:0); Dihydroxyacetone phosphate; Glycerol 3-phosphate; Heneicosanoyl-CoA; Hydrogen Ion; Isotetracosanoyl-CoA; LysoPA(21:0/0:0); NAD; NADH; PA(21:0/i-24:0); Phosphate; TG(21:0/i-24:0/13:0); Tridecanoyl-CoA; Water

Summary
A triglyceride (TG, triacylglycerol, TAG, or triacylglyceride) is an ester derived from glycerol and three fatty acids. Triglycerides are the main constituents of body fat in humans and other animals, as well as vegetable fat. They are also present in the blood to enable the bidirectional transference of adipose fat and blood glucose from the liver, and are a major component of human skin oils. (Wikipedia) De novo biosynthesis of triglycerides is also known as the phosphatidic acid pathway, and it is mainly associated with the liver and adipose tissue. All membrane-localized enzymes are coloured dark green in the image. First, dihydroxyacetone phosphate (or glycerone phosphate) from glycolysis is used by the cytosolic enzyme glycerol-3-phosphate dehydrogenase [NAD(+)] to synthesize sn-glycerol 3-phosphate. Second, the mitochondrial outer membrane enzyme glycerol-3-phosphate acyltransferase esterifies an acyl-group to the sn-1 position of sn-glycerol 3-phosphate to form 1-acyl-sn-glycerol 3-phosphate (lysophosphatidic acid or LPA). The next three steps are localized to the endoplasmic reticulum membrane. The enzyme 1-acyl-sn-glycerol-3-phosphate acyltransferase converts LPA into phosphatidic acid (1,2-diacyl-sn-glycerol 3-phosphate) by esterifying an acyl-group to the sn-2 position of the glycerol backbone. Next, magnesium-dependent phosphatidate phosphatase catalyzes the conversion of phosphatidic acid into diacylglycerol. Last, the enzyme diacylglycerol O-acyltransferase synthesizes triacylglycerol from diacylglycerol and a fatty acyl-CoA.